# Cardiolipin Biosynthesis CL(i-12:0/a-17:0/i-22:0/a-17:0) (SMP0050381, PW051289)

Organism: Homo sapiens
Category: Disease

## Summary
Cardiolipin (CL) is an important component of the inner mitochondrial membrane where it constitutes about 20% of the total lipid composition. It is essential for the optimal function of numerous enzymes that are involved in mitochondrial energy metabolism. (Wikipedia) Cardiolipin biosynthesis occurs mainly in the mitochondria, but there also exists an alternative synthesis route for CDP-diacylglycerol that takes place in the endoplasmic reticulum. This second route may supplement this pathway. All membrane-localized enzymes are coloured dark green in the image. First, dihydroxyacetone phosphate (or glycerone phosphate) from glycolysis is used by the cytosolic enzyme glycerol-3-phosphate dehydrogenase [NAD(+)] to synthesize sn-glycerol 3-phosphate. Second, the mitochondrial outer membrane enzyme glycerol-3-phosphate acyltransferase esterifies an acyl-group to the sn-1 position of sn-glycerol 3-phosphate to form 1-acyl-sn-glycerol 3-phosphate (lysophosphatidic acid or LPA). Third, the enzyme 1-acyl-sn-glycerol-3-phosphate acyltransferase converts LPA into phosphatidic acid (PA or 1,2-diacyl-sn-glycerol 3-phosphate) by esterifying an acyl-group to the sn-2 position of the glycerol backbone. PA is then transferred to the inner mitochondrial membrane to continue cardiolipin synthesis. Fourth, magnesium-dependent phosphatidate cytidylyltransferase catalyzes the conversion of PA into CDP-diacylglycerol. Fifth, CDP-diacylglycerol--glycerol-3-phosphate 3-phosphatidyltransferase synthesizes phosphatidylglycerophosphate (PGP). Sixth, phosphatidylglycerophosphatase and protein-tyrosine phosphatase dephosphorylates PGP to form phosphatidylglycerol (PG). Last, cardiolipin synthase catalyzes the synthesis of cardiolipin by transferring a phosphatidyl group from a second CDP-diacylglycerol to PG. It requires a divalent metal cation cofactor. Newly synthesized cardiolipins undergo remodeling, a process carried out by the enzyme tafazzin. A mutated tafazzin gene disrupts this post-synthetic remodeling and causes Barth syndrome (BTHS), an X-linked human disease (PMID: 16973164). BTHS patients seem to lack acyl specificity and consequently, many potential cardiolipin species can exist (PMID: 16226238).

## Proteins
Phosphatidate cytidylyltransferase 2 (CDS2, O95674); Cardiolipin synthase (CRLS1, Q9UJA2); CDP-diacylglycerol--glycerol-3-phosphate 3-phosphatidyltransferase, mitochondrial (PGS1, Q32NB8); Glycerol-3-phosphate acyltransferase 1, mitochondrial (GPAM, Q9HCL2); Glycerol-3-phosphate dehydrogenase [NAD(+)], cytoplasmic (GPD1, P21695); Phosphatidylglycerophosphatase and protein-tyrosine phosphatase 1 (PTPMT1, Q8WUK0); 1-acyl-sn-glycerol-3-phosphate acyltransferase epsilon (AGPAT5, Q9NUQ2)

## Metabolites
Anteisoheptadecanoyl-CoA; CDP-DG(i-12:0/a-17:0); CDP-DG(i-22:0/a-17:0); CL(i-12:0/a-17:0/i-22:0/a-17:0); Coenzyme A; Cytidine monophosphate; Cytidine triphosphate; Dihydroxyacetone phosphate; Glycerol 3-phosphate; Hydrogen Ion; Isododecanoyl-CoA; LPA(i-12:0/0:0); NAD; NADH; PA(i-12:0/a-17:0); PG(i-12:0/a-17:0); PGP(i-12:0/a-17:0); Phosphate; Pyrophosphate; Water

## Steps
1. NADH + Dihydroxyacetone phosphate + Hydrogen Ion => NAD + Glycerol 3-phosphate; catalysed by Glycerol-3-phosphate dehydrogenase [NAD(+)], cytoplasmic (GPD1)
2. Isododecanoyl-CoA + Glycerol 3-phosphate => Coenzyme A + LPA(i-12:0/0:0); catalysed by Glycerol-3-phosphate acyltransferase 1, mitochondrial (GPAM)
3. LPA(i-12:0/0:0) + Anteisoheptadecanoyl-CoA => Coenzyme A + PA(i-12:0/a-17:0); catalysed by 1-acyl-sn-glycerol-3-phosphate acyltransferase epsilon (AGPAT5)
4. Cytidine triphosphate + PA(i-12:0/a-17:0) => CDP-DG(i-12:0/a-17:0) + Pyrophosphate; catalysed by Phosphatidate cytidylyltransferase 2 (CDS2); EC 2.7.7.41
5. CDP-DG(i-12:0/a-17:0) + Glycerol 3-phosphate => Cytidine monophosphate + PGP(i-12:0/a-17:0); catalysed by CDP-diacylglycerol--glycerol-3-phosphate 3-phosphatidyltransferase, mitochondrial (PGS1); EC 2.7.8.5
6. Water + PGP(i-12:0/a-17:0) => Phosphate + PG(i-12:0/a-17:0); catalysed by Phosphatidylglycerophosphatase and protein-tyrosine phosphatase 1 (PTPMT1)
7. CDP-DG(i-22:0/a-17:0) + PG(i-12:0/a-17:0) => Cytidine monophosphate + CL(i-12:0/a-17:0/i-22:0/a-17:0); catalysed by Cardiolipin synthase (CRLS1)

## Linked pathways
Glycolysis via Dihydroxyacetone phosphate

## References
PMID 16678169, PMID 21173190, PMID 22409430, PMID 18238778, PMID 16460752, PMID 24549054, PMID 7772607, PMID 14702039, PMID 17974005